One subsystem of The Consensus Genome-Scale Metabolic Model of Yeast (hongzhonglu/digital_cell_course), a genome-scale metabolic model of Saccharomyces cerevisiae S288C: 32 reactions and 18 genes.

1. acyl-CoA:sterol acyltransferase (oleoyl-CoA:episterol), ER membrane, EC 2.3.1.26
   oleoyl-CoA + episterol <=> CoA + episteryl oleate  (endoplasmic reticulum membrane)
   Genes: ARE1
   Evidence: PMID 10672016

2. acyl-CoA:sterol acyltransferase (oleoyl-CoA:ergosterol), ER membrane, EC 2.3.1.26
   oleoyl-CoA + ergosterol => CoA + ergosteryl oleate  (endoplasmic reticulum membrane)
   Genes: ARE1 or ARE2
   Evidence: PMID 10672016
   Note: rxnDirection curated (PR #227)

3. acyl-CoA:sterol acyltransferase (oleoyl-CoA:fecosterol), ER membrane, EC 2.3.1.26
   oleoyl-CoA + fecosterol <=> CoA + fecosteryl oleate  (endoplasmic reticulum membrane)
   Genes: ARE1
   Evidence: PMID 10672016

4. acyl-CoA:sterol acyltransferase (oleoyl-CoA:lanosterol), ER membrane, EC 2.3.1.26
   oleoyl-CoA + lanosterol => CoA + lanosteryl oleate  (endoplasmic reticulum membrane)
   Genes: ARE1
   Evidence: PMID 10672016
   Note: rxnDirection curated (PR #227)

5. acyl-CoA:sterol acyltransferase (oleoyl-CoA:zymosterol), ER membrane, EC 2.3.1.26
   oleoyl-CoA + zymosterol <=> CoA + zymosteryl oleate  (endoplasmic reticulum membrane)
   Genes: ARE1
   Evidence: PMID 10672016

6. acyl-CoA:sterol acyltransferase (palmitoleoyl-CoA:episterol), ER membrane, EC 2.3.1.26
   palmitoleoyl-CoA(4-) + episterol <=> CoA + episteryl palmitoleate  (endoplasmic reticulum membrane)
   Genes: ARE1
   Evidence: PMID 10672016

7. acyl-CoA:sterol acyltransferase (palmitoleoyl-CoA:ergosterol), ER membrane, EC 2.3.1.26
   palmitoleoyl-CoA(4-) + ergosterol <=> CoA + ergosteryl palmitoleate  (endoplasmic reticulum membrane)
   Genes: ARE1 or ARE2
   Evidence: PMID 10672016

8. acyl-CoA:sterol acyltransferase (palmitoleoyl-CoA:fecosterol), ER membrane, EC 2.3.1.26
   palmitoleoyl-CoA(4-) + fecosterol <=> CoA + fecosteryl palmitoleate  (endoplasmic reticulum membrane)
   Genes: ARE1
   Evidence: PMID 10672016

9. acyl-CoA:sterol acyltransferase (palmitoleoyl-CoA:lanosterol), ER membrane, EC 2.3.1.26
   palmitoleoyl-CoA(4-) + lanosterol <=> CoA + lanosteryl palmitoleate  (endoplasmic reticulum membrane)
   Genes: ARE1
   Evidence: PMID 10672016

10. acyl-CoA:sterol acyltransferase (palmitoleoyl-CoA:zymosterol), ER membrane, EC 2.3.1.26
   palmitoleoyl-CoA(4-) + zymosterol <=> CoA + zymosteryl palmitoleate  (endoplasmic reticulum membrane)
   Genes: ARE1
   Evidence: PMID 10672016

11. C-s24 sterol reductase, EC 1.3.1.71
   ergosta-5,7,22,24(28)-tetraen-3beta-ol + H+ + NADPH => ergosterol + NADP(+)  (endoplasmic reticulum)
   Genes: ERG4

12. lanosterol synthase, EC 5.4.99.7
   (S)-2,3-epoxysqualene => lanosterol  (cytoplasm)
   Genes: ERG7

13. cytochrome P450 lanosterol 14-alpha-demethylase (NADP), EC 1.14.13.70, 1.6.2.4
   2 H+ + lanosterol + 3 NADPH + 3 oxygen => 4,4-dimethyl-5alpha-cholesta-8,14,24-trien-3beta-ol + formate + 4 H2O + 3 NADP(+)  (cytoplasm)
   Genes: ERG11 and NCP1
   Evidence: PMID 10622712

14. C-14 sterol reductase, EC 1.3.1.70
   4,4-dimethyl-5alpha-cholesta-8,14,24-trien-3beta-ol + H+ + NADPH => 14-demethyllanosterol + NADP(+)  (cytoplasm)
   Genes: ERG24

15. C-4 sterol methyl oxidase (4,4-dimethylzymosterol), EC 1.14.13.72
   14-demethyllanosterol [cytoplasm] + 5 H+ [cytoplasm] + 3 oxygen [cytoplasm] + 6 Ferrocytochrome b5 [endoplasmic reticulum membrane] => 4beta-methylzymosterol-4alpha-carboxylic acid [cytoplasm] + 4 H2O [cytoplasm] + 6 Ferricytochrome b5 [endoplasmic reticulum membrane]
   Genes: ERG25
   Note: model.S(601,217) curated (PR #222)

16. C-3 sterol dehydrogenase (4-methylzymosterol), EC 1.1.1.170
   4beta-methylzymosterol-4alpha-carboxylic acid + NAD => 3-dehydro-4-methylzymosterol + CO2 + NADH  (cytoplasm)
   Genes: ERG26
   Note: model.S(601,211) curated (PR #222)

17. C-3 sterol keto reductase (4-methylzymosterol), EC 1.1.1.270
   3-dehydro-4-methylzymosterol + H+ + NADPH => 4alpha-methylzymosterol + NADP(+)  (cytoplasm)
   Genes: ERG27

18. C-4 methyl sterol oxidase, EC 1.14.13.72
   4alpha-methylzymosterol + H+ + NADPH + oxygen => H2O + NADP(+) + zymosterol intermediate 1a  (cytoplasm)
   Genes: ERG25

19. C-3 sterol dehydrogenase, EC 1.1.1.170
   NADP(+) + zymosterol intermediate 1c => CO2 + NADPH + zymosterol intermediate 2  (cytoplasm)
   Genes: ERG26
   Evidence: PMID 22194828
   Note: model.S(601,210) curated (PR #222)

20. C-3 sterol keto reductase (zymosterol), EC 1.1.1.270
   H+ + NADPH + zymosterol intermediate 2 => NADP(+) + zymosterol  (cytoplasm)
   Genes: ERG27

21. S-adenosyl-methionine delta-24-sterol-c-methyltransferase, EC 2.1.1.41
   S-adenosyl-L-methionine + zymosterol => fecosterol + H+ + S-adenosyl-L-homocysteine  (cytoplasm)
   Genes: ERG6

22. C-8 sterol isomerase, EC 5.-.-.-
   fecosterol => episterol  (cytoplasm)
   Genes: ERG2

23. C-5 sterol desaturase, EC 1.14.19.20
   episterol + H+ + NADPH + oxygen => ergosta-5,7,24(28)-trien-3beta-ol + 2 H2O + NADP(+)  (cytoplasm)
   Genes: ERG3

24. cholestenol delta-isomerase, lumped reaction
   oxygen + S-adenosyl-L-methionine + zymosterol => ergosta-5,7,22,24(28)-tetraen-3beta-ol + H+ + 2 H2O + S-adenosyl-L-homocysteine  (cytoplasm)

25. C-4 methyl sterol oxidase, EC 1.14.13.72
   H+ + NADPH + oxygen + zymosterol intermediate 1a => 2 H2O + NADP(+) + zymosterol intermediate 1b  (cytoplasm)
   Genes: ERG25

26. C-4 methyl sterol oxidase, EC 1.14.13.72
   NADPH + oxygen + zymosterol intermediate 1b => H2O + NADP(+) + zymosterol intermediate 1c  (cytoplasm)
   Genes: ERG25
   Evidence: PMID 22194828
   Note: model.S(601,216) curated (PR #222)

27. squalene epoxidase (NAD), EC 1.14.14.17
   H+ + NADH + oxygen + squalene => (S)-2,3-epoxysqualene + H2O + NAD  (endoplasmic reticulum)
   Genes: ERG1
   Evidence: PMID 10622712

28. squalene epoxidase (NADP), EC 1.14.14.17
   H+ + NADPH + oxygen + squalene => (S)-2,3-epoxysqualene + H2O + NADP(+)  (endoplasmic reticulum)
   Genes: ERG1
   Evidence: PMID 10622712

29. squalene synthase, EC 2.5.1.21
   2 farnesyl diphosphate + H+ + NADPH => 2 diphosphate + NADP(+) + squalene  (cytoplasm)
   Genes: ERG9

30. UDP-glucose:ergosterol glucosyltransferase, EC 2.4.1.173
   ergosterol + UDP-D-glucose => ergosterol 3-beta-D-glucoside + H+ + UDP  (cytoplasm)
   Genes: ATG26
   Evidence: PMID 10224056

31. ergosteryl ester hydrolase (16:1), lipid particle, EC 3.1.1.13
   ergosteryl palmitoleate + H2O => ergosterol + H+ + palmitoleate  (lipid particle)
   Genes: TGL1 or YEH1
   Evidence: PMID 16835446, 14640980

32. ergosteryl ester hydrolase (18:1), lipid particle, EC 3.1.1.13
   H2O + ergosteryl oleate => ergosterol + H+ + oleate  (lipid particle)
   Genes: TGL1 or YEH1
   Evidence: PMID 16835446, 14640980

Subsystem: Steroid biosynthesis